# RNA degradation - Caulobacter sp. ErkDOM-YI
KEGG pathway caue03018
Organism: Caulobacter sp. ErkDOM-YI (Prokaryotes > Bacteria > Alphaproteobacteria > Caulobacter)
Derived from the reference map by orthology, which does not show that the pathway is active here.
Only part of this genome's gene assignments is listed here.
Class: Genetic Information Processing > Folding, sorting and degradation

The correct processing, quality control and turnover of cellular RNA molecules are critical to many aspects in the expression of genetic information. In eukaryotes, two major pathways of mRNA decay exist and both pathways are initiated by poly(A) shortening of the mRNA. In the 5' to 3' pathway, this is followed by decapping which then permits the 5' to 3' exonucleolytic degradation of transcripts. In the 3' to 5' pathway, the exosome, a large multisubunit complex, plays a key role. The exosome exists in archaeal cells, too. In bacteria, endoribonuclease E, a key enzyme involved in RNA decay and processing, organizes a protein complex called degradosome. RNase E or R interacts with the phosphate-dependent exoribonuclease polynucleotide phosphorylase, DEAD-box helicases, and additional factors in the RNA-degrading complex.

Genes
* pnp (ACN2C6_18560): polyribonucleotide nucleotidyltransferase [K00962; EC 2.7.7.8]
* rho (ACN2C6_18015): transcription termination factor Rho [K03628]
* groL (ACN2C6_14010): chaperonin GroEL [K04077; EC 5.6.1.7]
* ppk2 (ACN2C6_00675): polyphosphate kinase [K22468; EC 2.7.4.34]
